One subsystem of Enterococcus faecalis ATCC 29212 (maitevs/proyecto_redes), a genome-scale metabolic model of Enterococcus faecalis ATCC 29212: 5 reactions and 10 genes.
The model file names no subsystems; reactions are grouped by the subsystem or pathway that their identifiers have in BiGG, VMH, KEGG or MetaCyc, so a group may be only a fragment of its pathway.

1. CMP-N-acetylneuraminate:alpha-N-acetylneuraminyl-2,3-beta-D-galactoside alpha-2,8-N-acetylneuraminyltransferase
   CMP-N-acetyl-beta-neuraminate(2-) + Alpha-N-acetylneuraminosyl-(2->3)-beta-D-galactosyl-(1->4)-beta-D-glucosylceramide(1-) <-> CMP + GD3 + H+  (cytosol)
   Genes: BQ6123_RS05155

2. CMP-N-acetylneuraminate:alpha-N-acetylneuraminyl-2,3-beta-D-galactoside alpha-2,8-N-acetylneuraminyltransferase
   Alpha-N-acetylneuraminyl-2,3-beta-D-galactosyl-R + CMP-N-acetyl-beta-neuraminate(2-) <-> Alpha-N-acetylneuraminyl-2,8-alpha-N-acetylneuraminyl-2,3-beta-D- galactosyl-R + CMP + H+  (cytosol)
   Genes: BQ6123_RS05155

3. D-Galactosyl-N-acetyl-D-galactosaminyl-(N-acetylneuraminyl)-D- galactosyl-D-glucosylceramide galactohydrolase
   Ganglioside GM1 + H2O <-> N-Acetyl-D-galactosaminyl-1,4-beta-N-acetylneuraminyl-2,3-alpha-D- galactosyl-1,4-beta-D-glucosylceramide + D-Galactose  (cytosol)
   Genes: BQ6123_RS03425 or WP_010775899.1 or WP_075578613.1

4. Acylneuraminyl hydrolase
   N-acetylneuraminate + GT1b <-> GQ1 + H2O  (cytosol)
   Genes: BQ6123_RS00970 or BQ6123_RS04950 or WP_010715114.1 or BQ6123_RS02430 or BQ6123_RS00945 or WP_075578792.1

5. Acylneuraminyl hydrolase
   N-acetylneuraminate + D-galactosyl-N-acylsphingosine + H+ <-> N-Acetylneuraminyl-Galactosylceramide + H2O  (cytosol)
   Genes: WP_075578792.1 or WP_010715114.1 or BQ6123_RS00945 or BQ6123_RS02430 or BQ6123_RS00970 or BQ6123_RS04950

Genes: BQ6123_RS05155, BQ6123_RS03425, WP_010775899.1, WP_075578613.1, BQ6123_RS00970, BQ6123_RS04950, WP_010715114.1, BQ6123_RS02430, BQ6123_RS00945, WP_075578792.1

Subsystem: N-Glycan Degradation